Peptidoglycan biosynthesis in Frankia sp. (strain CcI3)
Subsystem of Path2Models BMID000000141196, a genome-scale metabolic model of Frankia sp. (strain CcI3). It holds 15 reactions and 25 genes.
The model assigns no subsystems; reactions are grouped by the KEGG pathway of their KEGG reaction, so a group may be only a fragment of its pathway. Arrows are two-way because the pipeline did not curate directions.

1. UDP-N-acetylmuramoyl-L-alanyl-D-glutamyl-meso-2,6-diaminoheptanedioate:D-alanyl-D-alanine ligase(ADP-forming), EC 6.3.2.10, 6.3.2.15
   H(+) + UDP-N-acetylmuramoyl-L-alanyl-D-glutamyl-6-carboxy-L-lysyl-D-alanyl-D-alanine + ADP + phosphate <=> UDP-N-acetylmuramoyl-L-alanyl-D-gamma-glutamyl-meso-2,6-diaminoheptanedioate(4-) + ATP + D-alanyl-D-alanine  (intracellular)
   Genes: Francci3_1411 or MetaCyc_GI1F_1440_MONOMER

2. D-alanine:D-alanine ligase (ADP-forming), EC 6.3.2.4
   H(+) + D-alanyl-D-alanine + ADP + phosphate <=> 2 D-alanine zwitterion + ATP  (intracellular)
   Genes: Francci3_3609 or MetaCyc_GI1F_3652_MONOMER

3. UDP-N-acetylmuramoyl-L-alanyl-D-glutamyl-L-lysine:alanyl-D-alanine ligase (ADP-forming), EC 6.3.2.10
   H(+) + ADP + UDP-N-acetyl-alpha-D-muramoyl-L-alanyl-gamma-D-glutamyl-L-lysyl-D-alanyl-D-alanine + phosphate <=> ATP + D-alanyl-D-alanine + UDP-N-acetylmuramoyl-L-alanyl-D-gamma-glutamyl-L-lysine(3-)  (intracellular)
   Genes: Francci3_1411

4. UDP-N-acetylmuramoyl-L-alanyl-D-glutamate:L-lysine gamma-ligase (ADP-forming), EC 6.3.2.7
   H(+) + ADP + UDP-N-acetylmuramoyl-L-alanyl-D-gamma-glutamyl-L-lysine(3-) + phosphate <=> ATP + L-lysinium(1+) + UDP-N-acetylmuramoyl-L-alanyl-D-glutamate(4-)  (intracellular)
   Genes: MetaCyc_GI1F_1439_MONOMER

5. UDP-N-acetylmuramoyl-L-alanyl-D-glutamate:(L)-meso-2,6-diaminoheptanedioate gamma-ligase (ADP-forming), EC 6.3.2.13
   H(+) + UDP-N-acetylmuramoyl-L-alanyl-D-gamma-glutamyl-meso-2,6-diaminoheptanedioate(4-) + ADP + phosphate <=> ATP + meso-2,6-diaminopimelic acid dizwitterion + UDP-N-acetylmuramoyl-L-alanyl-D-glutamate(4-)  (intracellular)
   Genes: Francci3_1410 or MetaCyc_GI1F_1439_MONOMER

6. UDP-N-acetylmuramoyl-L-alanine:D-glutamate ligase(ADP-forming), EC 6.3.2.9
   H(+) + ADP + phosphate + UDP-N-acetylmuramoyl-L-alanyl-D-glutamate(4-) <=> UDP-N-acetylmuramoyl-L-alaninate(3-) + ATP + D-glutamate  (intracellular)
   Genes: Francci3_1413 or MetaCyc_GI1F_1442_MONOMER

7. UDP-N-acetylmuramate:L-alanine ligase (ADP-forming), EC 6.3.2.8
   H(+) + UDP-N-acetylmuramoyl-L-alaninate(3-) + ADP + phosphate <=> ATP + L-alanine zwitterion + UDP-N-acetyl-alpha-D-muramate  (intracellular)
   Genes: Francci3_1417 or MetaCyc_GI1F_1446_MONOMER

8. UDP-N-acetylmuramate:NADP+ oxidoreductase, EC 1.1.1.158
   H(+) + UDP-N-acetyl-3-O-(1-carboxylatovinyl)-alpha-D-glucosamine + NADPH <=> NADP(+) + UDP-N-acetyl-alpha-D-muramate  (intracellular)

9. undecaprenyl-diphosphate phosphohydrolase, EC 3.6.1.27
   H2O + Undecaprenyl diphosphate <=> H(+) + ditrans,octacis-undecaprenyl phosphate + phosphate  (intracellular)
   Genes: Francci3_2402 or Francci3_2797 or Francci3_4459 or MetaCyc_GI1F_2435_MONOMER or MetaCyc_GI1F_2831_MONOMER or MetaCyc_GI1F_4528_MONOMER

10. UDPMurAc(oyl-L-Ala-D-gamma-Glu-L-Lys-D-Ala-D-Ala):undecaprenyl-phosphate phospho-N-acetylmuramoyl-pentapeptide-transferase, EC 2.7.8.13
   undecaprenyldiphosphonato-N-acetylmuramoyl-L-alanyl-D-gamma-glutamyl-L-lysyl-D-alanyl-D-alanine + UMP(2-) <=> UDP-N-acetyl-alpha-D-muramoyl-L-alanyl-gamma-D-glutamyl-L-lysyl-D-alanyl-D-alanine + ditrans,octacis-undecaprenyl phosphate  (intracellular)
   Genes: Francci3_1412

11. UDP-N-acetylmuramoyl-L-alanyl-gamma-D-glutamyl-meso-2,6-diaminopimeloyl-D-alanyl-D-alanine:undecaprenyl-phosphate phospho-N-acetylmuramoyl-pentapeptide-transferase, EC 2.7.8.13
   UDP-N-acetylmuramoyl-L-alanyl-D-glutamyl-6-carboxy-L-lysyl-D-alanyl-D-alanine + ditrans,octacis-undecaprenyl phosphate <=> N-acetylmuramoyl-L-alanyl-D-glutamyl-meso-2,6-diaminopimelyl-D-alanyl-D-alanine-diphosphoundecaprenol + UMP(2-)  (intracellular)
   Genes: Francci3_1412 or MetaCyc_GI1F_1441_MONOMER

12. UDP-N-acetyl-D-glucosamine:undecaprenyl-diphospho-N-acetylmuramoyl-L-alanyl-gamma-D-glutamyl-meso-2,6-diaminopimeloyl-D-alanyl-D-alanine 4-beta-N-acetylglucosaminlytransferase, EC 2.4.1.227
   H(+) + N-acetylmuramoyl-L-alanyl-D-glutamyl-meso-2,6-diaminopimelyl-D-alanyl-D-alanine-diphosphoundecaprenyl-N-acetylglucosamine + UDP <=> N-acetylmuramoyl-L-alanyl-D-glutamyl-meso-2,6-diaminopimelyl-D-alanyl-D-alanine-diphosphoundecaprenol + UDP-N-acetyl-alpha-D-glucosamine(2-)  (intracellular)
   Genes: Francci3_1415 or MetaCyc_GI1F_1444_MONOMER

13. Phosphoenolpyruvate:UDP-N-acetyl-D-glucosamine 1-carboxyvinyl-transferase, EC 2.5.1.7
   UDP-N-acetyl-alpha-D-glucosamine(2-) + phosphoenolpyruvate <=> UDP-N-acetyl-3-O-(1-carboxylatovinyl)-alpha-D-glucosamine + phosphate  (intracellular)
   Genes: Francci3_3613 or Francci3_3700 or MetaCyc_GI1F_3656_MONOMER or MetaCyc_GI1F_3748_MONOMER

14. UDP-N-acetyl-D-glucosamine:N-acetyl-alpha-D-muramyl(oyl-L-Ala-gamma-D-Glu-L-Lys-D-Ala-D-Ala)-diphosphoundecaprenol 4-beta-N-acetylglucosaminlytransferase, EC 2.4.1.227
   H(+) + undecaprenyldiphosphonato-N-acetyl-(N-acetylglucosaminyl)muramoyl-L-alanyl-gamma-D-glutamyl-L-lysyl-D-alanyl-D-alanine + UDP <=> undecaprenyldiphosphonato-N-acetylmuramoyl-L-alanyl-D-gamma-glutamyl-L-lysyl-D-alanyl-D-alanine + UDP-N-acetyl-alpha-D-glucosamine(2-)  (intracellular)
   Genes: Francci3_1415 or MetaCyc_GI1F_1444_MONOMER

15. [poly-N-acetyl-D-glucosaminyl-(1->4)-(N-acetyl-D-muramoylpentapeptide)]-diphosphoundecaprenol:[N-acetyl-D-glucosaminyl-(1->4)-N-acetyl-D-muramoylpentapeptide]-diphosphoundecaprenol polysaccharidetransferase, EC 2.4.1.129
   [GlcNAc-(1->4)-Mur2Ac(oyl-L-Ala-g-D-Glu-A2pm-D-Ala-D-Ala)]n-diphosphoundecaprenol + Undecaprenyl diphosphate <=> [GlcNAc-(1->4)-Mur2Ac(oyl-L-Ala-g-D-Glu-A2pm-D-Ala-D-Ala)]n-diphosphoundecaprenol + N-acetylmuramoyl-L-alanyl-D-glutamyl-meso-2,6-diaminopimelyl-D-alanyl-D-alanine-diphosphoundecaprenyl-N-acetylglucosamine  (intracellular)
   Genes: Francci3_4434

Genes: Francci3_1411, MetaCyc_GI1F_1440_MONOMER, Francci3_1410, MetaCyc_GI1F_1439_MONOMER, Francci3_1417, MetaCyc_GI1F_1446_MONOMER, Francci3_1413, MetaCyc_GI1F_1442_MONOMER, Francci3_3609, MetaCyc_GI1F_3652_MONOMER, Francci3_3613, Francci3_3700, MetaCyc_GI1F_3656_MONOMER, MetaCyc_GI1F_3748_MONOMER, Francci3_2402, Francci3_2797, Francci3_4459, MetaCyc_GI1F_2435_MONOMER, MetaCyc_GI1F_2831_MONOMER, MetaCyc_GI1F_4528_MONOMER, Francci3_1415, MetaCyc_GI1F_1444_MONOMER, Francci3_1412, MetaCyc_GI1F_1441_MONOMER, Francci3_4434